BiGGr 562_22334: Cysteine Metabolism
Organism: Escherichia coli (genome 562.22334)
12 reactions and 20 genes.
The model file names no subsystems; reactions are grouped by the subsystem or pathway that their identifiers have in BiGG, VMH, KEGG or MetaCyc, so a group may be only a fragment of its pathway.

1. Sulfate adenyltransferase, EC 2.7.7.4
   ATP(4-) + GTP(4-) + water + sulfate -> 5'-adenylyl sulfate(2-) + GDP(3-) + hydrogenphosphate + diphosphate(3-)  (cytosol)
   Genes: ECAIKINI_01587 and ECAIKINI_01586

2. adenylyl-sulfate kinase, EC 2.7.1.25
   5'-adenylyl sulfate(2-) + ATP(4-) -> ADP(3-) + hydron + 3'-phosphonato-5'-adenylyl sulfate(4-)  (cytosol)
   Genes: ECAIKINI_01585

3. sulfite reductase (NADPH2), EC 1.8.1.2
   5 hydron + 3 NADPH(4-) + sulfite -> 3 water + hydrogen sulfide + 3 NADP(3-)  (cytosol)
   Genes: ECAIKINI_01594 and ECAIKINI_01593

4. cysteine synthase, EC 2.5.1.47, 2.5.1.65
   O-acetyl-L-serine + hydrogen sulfide -> acetate + L-cysteine zwitterion + hydron  (cytosol)
   Genes: ECAIKINI_01262 or ECAIKINI_01256

5. Cysteine Desulfhydrase, EC 4.4.1.1, 4.4.1.28, 4.4.1.8
   L-cysteine zwitterion + water -> hydrogen sulfide + ammonium + pyruvate  (cytosol)
   Genes: ECAIKINI_01898 or ECAIKINI_02644

6. cysteine transaminase irreversible, EC 2.6.1.1, 2.6.1.3
   2-oxoglutarate(2-) + L-cysteine zwitterion -> L-glutamate(1-) + 3-mercaptopyruvate  (cytosol)
   Genes: ECAIKINI_04314

7. 3-mercaptopyruvate sulfurtransferase, EC 2.8.1.2
   hydrogen cyanide + 3-mercaptopyruvate -> hydron + pyruvate + thiocyanate  (cytosol)
   Genes: ECAIKINI_01359

8. L-cysteine sulfinic acid desulfurase, EC 4.1.1.12, 4.4.1.1
   3-sulfinato-L-alaninate(2-) + 2 hydron -> L-alanine + sulfur dioxide  (cytosol)
   Genes: ECAIKINI_01638 or ECAIKINI_00504

9. serine O-acetyltransferase, EC 2.3.1.30
   acetyl-CoA(4-) + L-serine <-> O-acetyl-L-serine + coenzyme A(4-)  (cytosol)
   Genes: ECAIKINI_02491

10. 3',5'-bisphosphate nucleotidase, EC 3.1.3.7, 3.1.3.97
   water + adenosine 3',5'-bismonophosphate(4-) -> adenosine 5'-monophosphate(2-) + hydrogenphosphate  (cytosol)
   Genes: ECAIKINI_03172

11. alanyl aminopeptidase (cys-gly), EC 3.4.11.1, 3.4.11.2, 3.4.11.23
   L-cysteinylglycine zwitterion + water -> L-cysteine zwitterion + glycine  (cytosol)
   Genes: ECAIKINI_04318 or ECAIKINI_03211 or ECAIKINI_01361 or ECAIKINI_03576

12. D-cysteine desulfhydrase, EC 4.4.1.15
   D-cysteine zwitterion + water -> hydrogen sulfide + ammonium + pyruvate  (cytosol)
   Genes: ECAIKINI_00748